One subsystem of AGORA2 Salmonella enterica subsp enterica serovar Enteritidis str 53 407, a genome-scale metabolic model of Salmonella enterica subsp enterica serovar Enteritidis str 53 407, version 2.01: 12 reactions and 18 genes.

1. D-Glutamate hydro-lyase (cyclizing)
   D-Glutamate <=> 5-Oxo-D-proline + H2O  (cytosol)
   Genes: SEEE3407_RS32320

2. glutamate racemase, EC 5.1.1.3
   D-Glutamate <=> L-glutamate  (cytosol)
   Genes: 1116477.3.491.peg
   MetaNetX MNXR31606

3. L-Alanine Transaminase, EC 2.6.1.2
   2-Oxoglutarate + L-alanine <=> L-glutamate + Pyruvate  (cytosol)
   Genes: 1116477.3.1961.peg
   Rhea 19456; KEGG R00258; MetaNetX MNXR95698

4. ATP:L-glutamate 1-phosphotransferase
   ATP + L-glutamate + H+ <=> ADP + L-Glutamyl 1-phosphate  (cytosol)
   Genes: WP_000111274.1 or SEEE3407_RS44860

5. Glutamine Synthetase, EC 6.3.1.2
   ATP + L-glutamate + Ammonium => ADP + L-glutamine + H+ + phosphate  (cytosol)
   Genes: 1116477.3.632_18.peg
   Rhea 16172; KEGG R00253; MetaNetX MNXR100024

6. glutaminase, EC 1.4.1.13, 1.4.7.1, 3.5.1.2, 3.5.1.38, 4.3.3.6, 6.3.4.2, 6.3.5.2, 6.3.5.4, 6.3.5.5
   L-glutamine + H2O => L-glutamate + Ammonium  (cytosol)
   Genes: 1116477.3.2137.peg
   Rhea 15892; KEGG R00256; MetaNetX MNXR100030

7. Glutamate Decarboxylase, EC 4.1.1.15
   L-glutamate + H+ => 4-Aminobutanoate + CO2  (cytosol)
   Genes: WP_001278580.1 or WP_000978691.1
   Rhea 17788; KEGG R00261; MetaNetX MNXR95942

8. 4-aminobutyrate transaminase, EC 2.6.1.19
   4-Aminobutanoate + 2-Oxoglutarate => L-glutamate + Succinic semialdehyde  (cytosol)
   Genes: SEEE3407_RS31865

9. L-Glutamate:NADP+ oxidoreductase (transaminating), EC 1.4.1.13
   2 L-glutamate + NADP+ <=> 2-Oxoglutarate + L-glutamine + H+ + NADPH  (cytosol)
   Genes: SEEE3407_RS42085 and (SEEE3407_RS32265 or SEEE3407_RS42080 or SEEE3407_RS42735)
   MetaNetX MNXR31609

10. glutamate synthase (NADH2), EC 1.4.1.13
   2-Oxoglutarate + L-glutamine + H+ + NADH => 2 L-glutamate + NAD+  (cytosol)
   Genes: 1116477.3.3896_2.peg or 1116477.3.3897_1.peg or 1116477.3.4038_2.peg
   MetaNetX MNXR31608

11. 1-pyrroline-5-carboxylate dehydrogenase, EC 1.5.1.12
   1-Pyrroline-5-carboxylate + 2 H2O + NAD+ => L-glutamate + H+ + NADH  (cytosol)
   Genes: SEEE3407_RS36655
   MetaNetX MNXR69619

12. 1-pyrroline-5-carboxylate dehydrogenase, EC 1.5.1.12
   L-Glutamate 5-semialdehyde + H2O + NAD+ => L-glutamate + 2 H+ + NADH  (cytosol)
   Genes: SEEE3407_RS36655
   MetaNetX MNXR32297

Subsystem: Glutamate metabolism